One subsystem of MegaModel for ASV00136;seqs=217325;samples=295 from 1 members (ModelSEED/MicrobiomeNotebooks), a genome-scale metabolic model of an organism or community that the file does not name: 4 reactions and 6 genes.
The model file names no subsystems; reactions are grouped by the subsystem or pathway that their identifiers have in BiGG, VMH, KEGG or MetaCyc, so a group may be only a fragment of its pathway.

- ATP + L-glutamate + Ammonium => ADP + L-glutamine + H+ + phosphate in the cytosol. Glutamine Synthetase (EC 6.3.1.2), encoded by RBATCC27255_RS04125.
- L-glutamine + H2O => L-glutamate + Ammonium in the cytosol. glutaminase (EC 1.4.1.13, 1.4.7.1, 3.5.1.2, 3.5.1.38, 4.3.3.6, 6.3.4.2, 6.3.5.2, 6.3.5.4, 6.3.5.5), encoded by RBATCC27255_RS06410.
- L-glutamate + H2O + NADP+ <=> 2-Oxoglutarate + H+ + NADPH + Ammonium in the cytosol. glutamate dehydrogenase (NADP) (EC 1.4.1.4), encoded by RBATCC27255_RS02005.
- 2 L-glutamate + NADP+ <=> 2-Oxoglutarate + L-glutamine + H+ + NADPH in the cytosol. L-Glutamate:NADP+ oxidoreductase (transaminating) (EC 1.4.1.13), encoded by RBATCC27255_RS04120 and (RBATCC27255_RS04115 or RBATCC27255_RS01395).

Genes: RBATCC27255_RS04125, RBATCC27255_RS02005, RBATCC27255_RS06410, RBATCC27255_RS04120, RBATCC27255_RS04115, RBATCC27255_RS01395

Subsystem: Glutamate metabolism